Eubacterium_12 (cgj-tang/MAMBO_MCMC_run): Vitamin B6 metabolism
Organism: an organism or community that the file does not name
3 reactions and 4 genes.
The model file names no subsystems; reactions are grouped by the subsystem or pathway that their identifiers have in BiGG, VMH, KEGG or MetaCyc, so a group may be only a fragment of its pathway.

- H2O + 4-(Phosphonooxy)-threonine => Phosphate + H+ + 4-Hydroxy-L-threonine in the cytosol_0. O-Phospho-4-hydroxy-L-threonine phospho-lyase (adding water) (EC 4.2.3.1), encoded by (kb|g.26966.CDS.1552) or (kb|g.26966.CDS.1195) or (kb|g.26966.CDS.1639).
- L-Glutamine + Glyceraldehyde3-phosphate + D-Ribulose5-phosphate => 3 H2O + Phosphate + Pyridoxal phosphate + L-Glutamate + 2 H+ in the cytosol_0. rxn05144, encoded by kb|g.26966.CDS.2660.
- H+ + 2-Amino-3-oxo-4-phosphonooxybutyrate => CO2 + 3-Amino-2-oxopropyl phosphate in the cytosol_0. rxn05116, encoded by unknown gene.